Lactobacillus buchneri CD034 (Tjmoutinho/Lactobacillus): Peptidoglycan biosynthesis
Organism: Lentilactobacillus buchneri subsp. silagei CD034
7 reactions and 5 genes.
The model file names no subsystems; reactions are grouped by the subsystem or pathway that their identifiers have in BiGG, VMH, KEGG or MetaCyc, so a group may be only a fragment of its pathway.

reaction | equation | compartment | EC | gene rule | PMID
UDP-N-acetylmuramoyl-L-alanyl-D-glutamate:L-lysine gamma-ligase (ADP-forming) | ATP + L-Lysine + UDP-N-acetylmuramoyl-L-alanyl-D-glutamate <-> ADP + Phosphate + H+ + UDP-N-acetylmuramoyl-L-alanyl-D-glutamyl-L-lysine | cytosol | 6.3.2.7 | 1071400_._3_._peg_._1257 | -
Undecaprenyl-diphosphate phosphohydrolase | H2O + Bactoprenyl diphosphate -> Phosphate + 2 H+ + Undecaprenylphosphate | cytosol | 3.6.1.27 | 1071400_._3_._peg_._2323 | -
UDPMurAc(oyl-L-Ala-D-gamma-Glu-L-Lys-D-Ala-D-Ala):undecaprenyl-phosphate phospho-N-acetylmuramoyl-pentapeptide-transferase | Undecaprenylphosphate + UDPMurAc(oyl-L-Ala-D-gamma-Glu-L-Lys-D-Ala-D-Ala) <-> UMP + MurAc(oyl-L-Ala-D-gamma-Glu-L-Lys-D-Ala-D-Ala)-diphospho- undecaprenol | cytosol | 2.7.8.13 | 1071400_._3_._peg_._708 | -
UDP-N-acetylmuramoyl-L-alanyl-gamma-D-glutamyl-meso-2,6-diaminopimeloyl-D-alanyl-D-alanine:undecaprenyl-phosphate phospho-N-acetylmuramoyl-pentapeptide-transferase | Undecaprenylphosphate + UDP-N-acetylmuramoyl-L-alanyl-D-glutamyl-6-carboxy-L-lysyl-D-alanyl- D-alanine <-> UMP + Undecaprenyl-diphospho-N-acetylmuramoyl-L-alanyl-D-glutamyl-meso-2-6-diaminopimeloyl-D-alanyl-D-alanine | cytosol | 2.7.8.13 | 1071400_._3_._peg_._708 | -
UDP-N-acetyl-D-glucosamine:undecaprenyl-diphospho-N-acetylmuramoyl-L-alanyl-gamma-D-glutamyl-meso-2,6-diaminopimeloyl-D-alanyl-D-alanine 4-beta-N-acetylglucosaminlytransferase | UDP-N-acetylglucosamine + Undecaprenyl-diphospho-N-acetylmuramoyl-L-alanyl-D-glutamyl-meso-2-6-diaminopimeloyl-D-alanyl-D-alanine <-> UDP + Undecaprenyl-diphospho-N-acetylmuramoyl--N-acetylglucosamine-L-ala-D-glu-meso-2-6-diaminopimeloyl-D-ala-D-ala | cytosol | 2.4.1.227 | 1071400_._3_._peg_._710 | -
UDP-N-acetyl-D-glucosamine:N-acetyl-alpha-D-muramyl(oyl-L-Ala-gamma-D-Glu-L-Lys-D-Ala-D-Ala)-diphosphoundecaprenol 4-beta-N-acetylglucosaminlytransferase | UDP-N-acetylglucosamine + MurAc(oyl-L-Ala-D-gamma-Glu-L-Lys-D-Ala-D-Ala)-diphospho- undecaprenol <-> UDP + Undecaprenyl-diphospho-N-acetylmuramoyl-(N-acetylglucosamine)-L-alanyl-gamma-D-glutamyl-L-lysyl-D-alanyl-D-alanine | cytosol | 2.4.1.227 | 1071400_._3_._peg_._710 | -
Undecaprenyl-diphospho-N-acetylmuramoyl-(N-acetylglucosamine)-L-alanyl-gamma-D-glutamyl-L-lysyl-D-alanyl-D-alanine:ammonia ligase (ADP-forming) | ATP + NH3 + Undecaprenyl-diphospho-N-acetylmuramoyl-(N-acetylglucosamine)-L-alanyl-gamma-D-glutamyl-L-lysyl-D-alanyl-D-alanine -> ADP + Phosphate + H+ + Undecaprenyl-diphospho-N-acetylmuramoyl-(N-acetylglucosamine)-L-alanyl-D-isoglutaminyl-L-lysyl-D-alanyl-D-alanine | cytosol | 6.3.5.- | 1071400_._3_._peg_._1248 | -